# Carbon metabolism - Chlamydia trachomatis E/150
KEGG pathway ctk01200
Organism: Chlamydia trachomatis E/150 (Prokaryotes > Bacteria > Chlamydiota > Chlamydia)
Projected from a reference pathway through KEGG orthologs, so not all of it need apply to this organism.
Class: Pathway map

## Pentose phosphate pathway (Pentose phosphate cycle) (module M00004, complete in this genome)
1. beta-D-Glucose 6-phosphate => D-Glucono-1,5-lactone 6-phosphate. beta-D-Glucose 6-phosphate + NADP+ <=> D-Glucono-1,5-lactone 6-phosphate + NADPH + H+ (R02736, EC 1.1.1.363, 1.1.1.49). Catalysed by glucose-6-phosphate 1-dehydrogenase: E150_00965. Alternatively: beta-D-Glucose 6-phosphate + NAD+ <=> D-Glucono-1,5-lactone 6-phosphate + NADH + H+ (R10907, EC 1.1.1.363). Catalysed by glucose-6-phosphate 1-dehydrogenase: E150_00965.
2. D-Glucono-1,5-lactone 6-phosphate => 6-Phospho-D-gluconate. D-Glucono-1,5-lactone 6-phosphate + H2O <=> 6-Phospho-D-gluconate (R02035, EC 3.1.1.31). Catalysed by 6-phosphogluconolactonase: E150_00970.
3. 6-Phospho-D-gluconate => D-Ribulose 5-phosphate. 6-Phospho-D-gluconate + NADP+ <=> D-Ribulose 5-phosphate + CO2 + NADPH + H+ (R01528, EC 1.1.1.44). Catalysed by 6-phosphogluconate dehydrogenase: E150_00340. Alternatively: 6-Phospho-D-gluconate + NAD+ <=> D-Ribulose 5-phosphate + CO2 + NADH + H+ (R10221, EC 1.1.1.343). Catalysed by 6-phosphogluconate dehydrogenase: E150_00340.
4. D-Ribulose 5-phosphate <=> D-Xylulose 5-phosphate (R01529, EC 5.1.3.1). Catalysed by ribulose-phosphate 3-epimerase: E150_00640.
5. From the product of step 3: D-Ribulose 5-phosphate <=> D-Ribose 5-phosphate. D-Ribose 5-phosphate <=> D-Ribulose 5-phosphate (R01056, EC 5.3.1.6). Catalysed by ribose 5-phosphate isomerase A: E150_01105.
6. D-Ribose 5-phosphate + D-Xylulose 5-phosphate <=> Sedoheptulose 7-phosphate + D-Glyceraldehyde 3-phosphate. Sedoheptulose 7-phosphate + D-Glyceraldehyde 3-phosphate <=> D-Ribose 5-phosphate + D-Xylulose 5-phosphate (R01641, EC 2.2.1.1). Catalysed by transketolase: E150_04000.
7. Sedoheptulose 7-phosphate + D-Glyceraldehyde 3-phosphate <=> D-Erythrose 4-phosphate + D-Fructose 6-phosphate (R08575, EC 2.2.1.2). Catalysed by transaldolase: E150_01620.
8. D-Erythrose 4-phosphate + D-Xylulose 5-phosphate <=> D-Fructose 6-phosphate + D-Glyceraldehyde 3-phosphate. D-Fructose 6-phosphate + D-Glyceraldehyde 3-phosphate <=> D-Erythrose 4-phosphate + D-Xylulose 5-phosphate (R01067, EC 2.2.1.1). Catalysed by transketolase: E150_04000.
9. D-Fructose 6-phosphate <=> alpha-D-Glucose 6-phosphate. alpha-D-Glucose 6-phosphate <=> D-Fructose 6-phosphate (R13199, EC 5.3.1.9). Catalysed by glucose-6-phosphate isomerase: pgi (E150_01985).
10. alpha-D-Glucose 6-phosphate <=> beta-D-Glucose 6-phosphate (R02739, EC 5.3.1.9). Catalysed by glucose-6-phosphate isomerase: pgi.

## Glycolysis, core module involving three-carbon compounds (module M00002, complete in this genome)
1. Glycerone phosphate <=> D-Glyceraldehyde 3-phosphate. D-Glyceraldehyde 3-phosphate <=> Glycerone phosphate (R01015, EC 5.3.1.1). Catalysed by triosephosphate isomerase (TIM): tpiA (E150_01715).
2. D-Glyceraldehyde 3-phosphate <=> 3-Phospho-D-glyceroyl phosphate. D-Glyceraldehyde 3-phosphate + Orthophosphate + NAD+ <=> 3-Phospho-D-glyceroyl phosphate + NADH + H+ (R01061, EC 1.2.1.12). Catalysed by glyceraldehyde 3-phosphate dehydrogenase (phosphorylating): E150_02680.
3. 3-Phospho-D-glyceroyl phosphate <=> 3-Phospho-D-glycerate. ATP + 3-Phospho-D-glycerate <=> ADP + 3-Phospho-D-glyceroyl phosphate (R01512, EC 2.7.2.3). Catalysed by phosphoglycerate kinase: pgk (E150_03685).
4. 3-Phospho-D-glycerate <=> 2-Phospho-D-glycerate. 2-Phospho-D-glycerate <=> 3-Phospho-D-glycerate (R01518, EC 5.4.2.11). Catalysed by 2,3-bisphosphoglycerate-dependent phosphoglycerate mutase: E150_03845.
5. 2-Phospho-D-glycerate <=> Phosphoenolpyruvate. 2-Phospho-D-glycerate <=> Phosphoenolpyruvate + H2O (R00658, EC 4.2.1.11). Catalysed by enolase 1/2/3: eno (E150_03100).
6. Phosphoenolpyruvate => Pyruvate. ATP + Pyruvate <=> ADP + Phosphoenolpyruvate (R00200, EC 2.7.1.40). Catalysed by pyruvate kinase: E150_01740.

## Reductive pentose phosphate cycle (Calvin cycle) (module M00165, partly present)
1. CO2 + D-Ribulose 1,5-bisphosphate => 3-Phospho-D-glycerate. Reaction R00024. No gene is listed for this step.
2. 3-Phospho-D-glycerate <=> 3-Phospho-D-glyceroyl phosphate. Reaction R01512 (pgk), as in step 3 of module M00002.
3. 3-Phospho-D-glyceroyl phosphate <=> D-Glyceraldehyde 3-phosphate. Reaction R01061 (E150_02680), as in step 2 of module M00002.
4. D-Glyceraldehyde 3-phosphate <=> Glycerone phosphate. Reaction R01015 (tpiA), as in step 1 of module M00002.
5. D-Glyceraldehyde 3-phosphate + Glycerone phosphate <=> D-Fructose 1,6-bisphosphate. D-Fructose 1,6-bisphosphate <=> Glycerone phosphate + D-Glyceraldehyde 3-phosphate (R01068, EC 4.1.2.13). Catalysed by fructose-bisphosphate aldolase, class I: E150_01115.
6. D-Fructose 1,6-bisphosphate => D-Fructose 6-phosphate. Reaction R00762. No gene is listed for this step.
7. D-Fructose 6-phosphate + D-Glyceraldehyde 3-phosphate <=> D-Erythrose 4-phosphate + D-Xylulose 5-phosphate. Reaction R01067 (E150_04000), as in step 8 of module M00004.
8. D-Erythrose 4-phosphate + Glycerone phosphate => Sedoheptulose 1,7-bisphosphate. Sedoheptulose 1,7-bisphosphate <=> Glycerone phosphate + D-Erythrose 4-phosphate (R01829, EC 4.1.2.13). Catalysed by fructose-bisphosphate aldolase, class I: E150_01115.
9. From the product of step 7: D-Erythrose 4-phosphate + D-Fructose 6-phosphate <=> Sedoheptulose 7-phosphate + D-Glyceraldehyde 3-phosphate. Reaction R08575 (E150_01620), as in step 7 of module M00004.
10. From the product of step 8: Sedoheptulose 1,7-bisphosphate => Sedoheptulose 7-phosphate. Reaction R01845. No gene is listed for this step.
11. Sedoheptulose 7-phosphate + D-Glyceraldehyde 3-phosphate <=> D-Ribose 5-phosphate + D-Xylulose 5-phosphate. Reaction R01641 (E150_04000), as in step 6 of module M00004.
12. D-Ribose 5-phosphate <=> D-Ribulose 5-phosphate. Reaction R01056 (E150_01105), as in step 5 of module M00004.
13. From the product of step 11: D-Xylulose 5-phosphate <=> D-Ribulose 5-phosphate. Reaction R01529 (E150_00640), as in step 4 of module M00004.
14. D-Ribulose 5-phosphate => D-Ribulose 1,5-bisphosphate. Reaction R01523. No gene is listed for this step.

## Citrate cycle, second carbon oxidation, 2-oxoglutarate => oxaloacetate (module M00011, partly present)
1. 2-Oxoglutarate + Enzyme N6-(lipoyl)lysine => [Dihydrolipoyllysine-residue succinyltransferase] S-succinyldihydrolipoyllysine. 2-Oxoglutarate + Thiamin diphosphate <=> 3-Carboxy-1-hydroxypropyl-ThPP + CO2 (R00621, EC 1.2.4.2). Catalysed by 2-oxoglutarate dehydrogenase E1 component: sucA (E150_00290). Then: 3-Carboxy-1-hydroxypropyl-ThPP + Enzyme N6-(lipoyl)lysine <=> [Dihydrolipoyllysine-residue succinyltransferase] S-succinyldihydrolipoyllysine + Thiamin diphosphate (R03316, EC 1.2.4.2). Catalysed by 2-oxoglutarate dehydrogenase E1 component: sucA. Alternatively: 2-Oxoglutarate + Enzyme N6-(lipoyl)lysine <=> [Dihydrolipoyllysine-residue succinyltransferase] S-succinyldihydrolipoyllysine + CO2 (R01700, EC 1.2.4.2). Catalysed by 2-oxoglutarate dehydrogenase E1 component: sucA.
2. [Dihydrolipoyllysine-residue succinyltransferase] S-succinyldihydrolipoyllysine => Succinyl-CoA + Enzyme N6-(dihydrolipoyl)lysine. Succinyl-CoA + Enzyme N6-(dihydrolipoyl)lysine <=> CoA + [Dihydrolipoyllysine-residue succinyltransferase] S-succinyldihydrolipoyllysine (R02570, EC 2.3.1.61). Catalysed by 2-oxoglutarate dehydrogenase E2 component (dihydrolipoamide succinyltransferase): E150_00295, E150_02095.
3. Enzyme N6-(dihydrolipoyl)lysine => Enzyme N6-(lipoyl)lysine. Enzyme N6-(dihydrolipoyl)lysine + NAD+ <=> Enzyme N6-(lipoyl)lysine + NADH + H+ (R07618, EC 1.8.1.4). Catalysed by dihydrolipoyl dehydrogenase: E150_02940.
4. Succinyl-CoA <=> Succinate. ATP + Succinate + CoA <=> ADP + Orthophosphate + Succinyl-CoA (R00405, EC 6.2.1.5). Catalysed by succinyl-CoA synthetase alpha subunit: E150_04410; succinyl-CoA synthetase beta subunit: sucC (E150_04405).
5. Succinate <=> Fumarate. Quinone + Succinate <=> Hydroquinone + Fumarate (R02164, EC 1.3.5.1). Catalysed by succinate dehydrogenase iron-sulfur subunit: sdhB (E150_03120); succinate dehydrogenase cytochrome b subunit: E150_03135.
6. Fumarate <=> (S)-Malate. (S)-Malate <=> Fumarate + H2O (R01082, EC 4.2.1.2). Catalysed by fumarate hydratase, class II: fumC (E150_04590).
7. (S)-Malate <=> Oxaloacetate. (S)-Malate + NAD+ <=> Oxaloacetate + NADH + H+ (R00342, EC 1.1.1.37). Catalysed by malate dehydrogenase: E150_01980.

## Further reactions
- Acetyl-CoA => Malonyl-CoA. ATP + Acetyl-CoA + HCO3- <=> ADP + Orthophosphate + Malonyl-CoA (R00742, EC 6.4.1.2). Catalysed by acetyl-CoA carboxylase, biotin carboxylase subunit: E150_00655; acetyl-CoA carboxylase carboxyl transferase subunit alpha: E150_01380; acetyl-CoA carboxylase carboxyl transferase subunit beta: E150_01525; acetyl-CoA carboxylase biotin carboxyl carrier protein: E150_00650.
- D-Fructose 6-phosphate => D-Fructose 1,6-bisphosphate. ATP + D-Fructose 6-phosphate <=> ADP + D-Fructose 1,6-bisphosphate (R00756, EC 2.7.1.11). Catalysed by 6-phosphofructokinase 1: E150_01065.
- Glycine => L-Serine. 5,10-Methylenetetrahydrofolate + Glycine + H2O <=> Tetrahydrofolate + L-Serine (R00945, EC 2.1.2.1). Catalysed by glycine hydroxymethyltransferase: E150_02265.
- Glycine => Ammonia. Glycine + Tetrahydrofolate + NAD+ <=> 5,10-Methylenetetrahydrofolate + Ammonia + CO2 + NADH + H+ (R01221, EC 1.4.1.27). Catalysed by dihydrolipoyl dehydrogenase: E150_02940; glycine cleavage system H protein: E150_01465.
- 10-Formyltetrahydrofolate => 5,10-Methenyltetrahydrofolate. 5,10-Methenyltetrahydrofolate + H2O <=> 10-Formyltetrahydrofolate + H+ (R01655, EC 3.5.4.9). Catalysed by methylenetetrahydrofolate dehydrogenase (NADP+) / methenyltetrahydrofolate cyclohydrolase: E150_00420.
- 5,10-Methenyltetrahydrofolate => 5,10-Methylenetetrahydrofolate. 5,10-Methylenetetrahydrofolate + NADP+ <=> 5,10-Methenyltetrahydrofolate + NADPH (R01220, EC 1.5.1.5). Catalysed by methylenetetrahydrofolate dehydrogenase (NADP+) / methenyltetrahydrofolate cyclohydrolase: E150_00420.
- Dihydrolipoylprotein => Lipoylprotein. Dihydrolipoylprotein + NAD+ <=> Lipoylprotein + NADH + H+ (R03815, EC 1.8.1.4). Catalysed by dihydrolipoyl dehydrogenase: E150_02940.
- Pyruvate => Acetyl-CoA. Pyruvate + CoA + NAD+ <=> Acetyl-CoA + CO2 + NADH + H+ (R00209, EC 1.2.1.104). Catalysed by pyruvate dehydrogenase E1 component subunit alpha: E150_01275; pyruvate dehydrogenase E1 component subunit beta: E150_01280; dihydrolipoyl dehydrogenase: E150_02940; pyruvate dehydrogenase E2 component (dihydrolipoyllysine-residue acetyltransferase): E150_01285.
- 2-Oxoglutarate => Succinyl-CoA. 2-Oxoglutarate + CoA + NAD+ <=> Succinyl-CoA + CO2 + NADH + H+ (R08549, EC 1.2.1.105). Catalysed by 2-oxoglutarate dehydrogenase E1 component: sucA; dihydrolipoyl dehydrogenase: E150_02940; 2-oxoglutarate dehydrogenase E2 component (dihydrolipoamide succinyltransferase): E150_00295, E150_02095.
- alpha-D-Glucose 6-phosphate <=> beta-D-Fructose 6-phosphate (R02740, EC 5.3.1.9). Catalysed by glucose-6-phosphate isomerase: pgi.

## Modules complete in this genome
- Glycolysis, core module involving three-carbon compounds (M00002)
- Pentose phosphate pathway (Pentose phosphate cycle) (M00004)
- Pentose phosphate pathway, oxidative phase, glucose-6P => ribulose-5P (M00006)
- Pentose phosphate pathway, non-oxidative phase, fructose-6P => ribose-5P (M00007)
- Pyruvate oxidation, pyruvate => acetyl-CoA (M00307)
